AGORA2 Escherichia coli O104 H4 str C227 11: Lipopolysaccharide biosynthesis
Organism: Escherichia coli O104 H4 str C227 11
30 reactions and 29 genes.

1. 3-deoxy-D-manno-octulosonic-acid 8-phosphate synthease, reversible (KDOPSr), EC 2.5.1.55
   D-Arabinose 5-phosphate + H2O + Phosphoenolpyruvate <=> 3-Deoxy-D-manno-octulosonate 8-phosphate + phosphate  (cytosol)
   Genes: C22711_RS09725

2. 3-deoxy-manno-octulosonate-8-phosphatase (KDOPP), EC 3.1.3.45
   H2O + 3-Deoxy-D-manno-octulosonate 8-phosphate => 3-Deoxy-D-manno-2-octulosonate + phosphate  (cytosol)
   Genes: C22711_RS15935

3. 3-deoxy-manno-octulosonate cytidylyltransferase (KDOCT2), EC 2.7.7.38
   CTP + 3-Deoxy-D-manno-2-octulosonate => CMP-3-deoxy-D-manno-octulosonate + Diphosphate  (cytosol)
   Genes: (WP_000011590.1 or C22711_RS06060) or (WP_000922446.1 or C22711_RS06570)

4. 3-deoxy-D-manno-octulosonic acid transferase (CDOSKT), EC 2.4.99.13
   CMP-3-deoxy-D-manno-octulosonate + KDO-lipid IV(A) <=> CMP + H+ + KDO(2)-lipid IV(A)  (cytosol)

5. Endotoxin Synthesis (lauroyl transferase) (EDTXS1), EC 2.3.1.-
   Dodecanoyl-ACP (n-C12:0ACP) + KDO(2)-lipid IV(A) => acyl carrier protein + KDO(2)-lipid IV(A) with laurate  (cytosol)
   Genes: WP_000183365.1 or C22711_RS08115 or C22711_RS11925 or C22711_RS01130 or C22711_RS10485

6. Endotoxin Synthesis (myristoyl transferase) (EDTXS2), EC 2.3.1.-
   KDO(2)-lipid IV(A) with laurate + Myristoyl-ACP (n-C14:0ACP) => acyl carrier protein + KDO(2)-lipid (A)  (cytosol)

7. heptosyltransferase I (LPS core synthesis) (HEPT1), EC 2.4.1.-
   ADP-L-glycero-D-manno-heptose + KDO(2)-lipid (A) => ADP + H+ + heptosyl-kdo2-lipidA  (cytosol)
   Genes: C22711_RS16925

8. heptosyltransferase II (LPS core synthesis) (HEPT2), EC 2.4.1.-
   ADP-L-glycero-D-manno-heptose + heptosyl-kdo2-lipidA => ADP + H+ + heptosyl-heptosyl-kdo2-lipidA  (cytosol)
   Genes: C22711_RS16920

9. LPS heptose kinase I (LPS core synthesis) (HEPK1), EC 2.7.1.166
   ATP + heptosyl-heptosyl-kdo2-lipidA => ADP + H+ + phospho-heptosyl-heptosyl-kdo2-lipidA  (cytosol)
   Genes: C22711_RS16955

10. heptosyltransferase III (LPS core synthesis) (HEPT3), EC 2.4.1.-
   ADP-L-glycero-D-manno-heptose + phospho-heptosyl-heptosyl-kdo2-lipidA => ADP + H+ + heptosyl-phospho-heptosyl-heptosyl-kdo2-lipidA  (cytosol)

11. LPS heptose kinase II (LPS core synthesis) (HEPK2), EC 2.7.1.167
   ATP + heptosyl-phospho-heptosyl-heptosyl-kdo2-lipidA => ADP + H+ + phospho-heptosyl-phospho-heptosyl-heptosyl-kdo2-lipidA  (cytosol)
   Genes: C22711_RS16945

12. 3-deoxy-D-manno-octulosonic acid transferase III (LPS core biosynthesis) (MOAT3C), EC 2.4.99.12
   CMP-3-deoxy-D-manno-octulosonate + phospho-heptosyl-phospho-heptosyl-heptosyl-kdo2-lipidA => CMP + H+ + kdo-phospho-heptosyl-phospho-heptosyl-heptosyl-kdo2-lipidA  (cytosol)

13. rhamnosyltransferase I (LPS core biosynthesis) (RHAT1), EC 2.4.1.-
   dTDP-L-rhamnose + kdo-phospho-heptosyl-phospho-heptosyl-heptosyl-kdo2-lipidA => dTDP + H+ + inner core oligosaccharide lipid A (E coli)  (cytosol)

14. glucosyltransferase I (LPS core synthesis) (GLCTR1), EC 2.4.1.-
   inner core oligosaccharide lipid A (E coli) + UDPglucose => glucosyl-inner core oligosaccharide lipid A + H+ + UDP  (cytosol)
   Genes: C22711_RS16960

15. galactosyltransferase I (LPS core synthesis) (GALT1), EC 2.4.1.-
   glucosyl-inner core oligosaccharide lipid A + UDPglucose => galactosyl-glucosyl-inner core oligosaccharide lipid A + H+ + UDP  (cytosol)

16. glucosyltransferase II (LPS core synthesis) (GLCTR2), EC 2.4.1.-
   galactosyl-glucosyl-inner core oligosaccharide lipid A + UDPglucose => glucosyl-galactosyl-glucosyl-inner core oligosaccharide lipid A + H+ + UDP  (cytosol)
   Genes: C22711_RS16950

17. glucosyltransferase III (LPS core synthesis) (GLCTR3), EC 2.4.1.-
   glucosyl-galactosyl-glucosyl-inner core oligosaccharide lipid A + UDPglucose => glucosyl-glucosyl-galactosyl-glucosyl-inner core oligosaccharide lipid A + H+ + UDP  (cytosol)

18. heptosyltransferase IV (LPS core synthesis) (HEPT4), EC 2.4.1.56
   ADP-L-glycero-D-manno-heptose + glucosyl-glucosyl-galactosyl-glucosyl-inner core oligosaccharide lipid A => ADP + core oligosaccharide lipid A + H+  (cytosol)
   Genes: C22711_RS16935

19. 3-deoxy-D-manno-octulosonic acid transferase (MOAT), EC 2.4.99.12
   CMP-3-deoxy-D-manno-octulosonate + 2,3,23-Tetrakis(beta-hydroxymyristoyl)-D-glucosaminyl-1,6-beta-D-glucosamine 1,4-bisphosphate => CMP + H+ + KDO-lipid IV(A)  (cytosol)

20. sedoheptulose 7-phosphate isomerase (reversible) (S7PIr), EC 5.3.1.-
   Sedoheptulose 7-phosphate <=> D-Glycero-D-manno-heptose 7-phosphate  (cytosol)

21. D-glycero-D-manno-heptose 7-phosphate kinase (GMHEPK), EC 2.7.1.167, 2.7.7.70
   ATP + D-Glycero-D-manno-heptose 7-phosphate => ADP + D-Glycero-D-manno-heptose 1,7-bisphosphate + H+  (cytosol)

22. D-glycero-D-manno-heptose 1,7-bisphosphate phosphatase (GMHEPPA), EC 3.1.3.82, 3.1.3.83
   D-Glycero-D-manno-heptose 1,7-bisphosphate + H2O => D-Glycero-D-manno-heptose 1-phosphate + phosphate  (cytosol)
   Genes: C22711_RS06430 or WP_001299673.1

23. D-glycero-D-manno-hepose 1-phosphate adenyltransferase (GMHEPAT), EC 2.7.1.167, 2.7.7.70
   ATP + D-Glycero-D-manno-heptose 1-phosphate + H+ => ADP-D-glycero-D-manno-heptose + Diphosphate  (cytosol)

24. ADP-D-glycero-D-manno-heptose epimerase (AGMHE), EC 5.1.3.20
   ADP-D-glycero-D-manno-heptose => ADP-L-glycero-D-manno-heptose  (cytosol)
   Genes: C22711_RS16915

25. dTDP-4-dehydrorhamnose reductase, reversible (TDPDRRr), EC 1.1.1.133
   dTDP-4-dehydro-6-deoxy-L-mannose(2-) + H+ + NADPH <=> dTDP-L-rhamnose + NADP+  (cytosol)

26. UDP-3-O-acetylglucosamine deacetylase (UHGADA), EC 3.5.1.108
   H2O + UDP-3-O-(3-hydroxytetradecanoyl)-N-acetylglucosamine => Acetate + UDP-3-O-(3-hydroxytetradecanoyl)-D-glucosamine  (cytosol)
   Genes: C22711_RS06990 or WP_000595482.1

27. UDP-3-O-(3-hydroxymyristoyl)glucosamine acyltransferase (U23GAAT), EC 2.3.1.191
   (R)-3-Hydroxytetradecanoyl-[acyl-carrier protein] + UDP-3-O-(3-hydroxytetradecanoyl)-D-glucosamine => acyl carrier protein + H+ + UDP-2,3-bis(3-hydroxytetradecanoyl)glucosamine  (cytosol)
   Genes: C22711_RS06550

28. Lipid A disaccaride synthase (LPADSS), EC 2.4.1.182
   2,3-Bis(3-hydroxytetradecanoyl)-beta-D-glucosaminyl 1-phosphate + UDP-2,3-bis(3-hydroxytetradecanoyl)glucosamine => H+ + Lipid A Disaccharide + UDP  (cytosol)
   Genes: WP_000139667.1 or C22711_RS06535

29. Tetraacyldisaccharide 4kinase (TDSK), EC 2.7.1.130
   ATP + Lipid A Disaccharide => ADP + H+ + 2,3,23-Tetrakis(beta-hydroxymyristoyl)-D-glucosaminyl-1,6-beta-D-glucosamine 1,4-bisphosphate  (cytosol)
   Genes: WP_000570540.1 or C22711_RS06045

30. UDP-sugar hydrolase (USHD), EC 3.6.1.45
   H2O + UDP-2,3-bis(3-hydroxytetradecanoyl)glucosamine => 2 H+ + 2,3-Bis(3-hydroxytetradecanoyl)-beta-D-glucosaminyl 1-phosphate + UMP  (cytosol)
   Genes: C22711_RS03690

Genes: C22711_RS16915, WP_000183365.1, C22711_RS08115, C22711_RS11925, C22711_RS01130, C22711_RS10485, C22711_RS16960, C22711_RS16950, C22711_RS06430, WP_001299673.1, C22711_RS16955, C22711_RS16945, C22711_RS16925, C22711_RS16920, C22711_RS16935, WP_000011590.1, C22711_RS06060, WP_000922446.1, C22711_RS06570, C22711_RS15935, C22711_RS09725, WP_000139667.1, C22711_RS06535, WP_000570540.1, C22711_RS06045, C22711_RS06550, C22711_RS06990, WP_000595482.1, C22711_RS03690